B_bin.2 (SizheQiu/OralMicroIX): Alanine and Aspartate Metabolism
Organism: an organism or community that the file does not name
6 reactions and 10 genes.
The model file names no subsystems; reactions are grouped by the subsystem or pathway that their identifiers have in BiGG, VMH, KEGG or MetaCyc, so a group may be only a fragment of its pathway.

- L-Alanine ⇌ D-Alanine in the cytosol. Alanine racemase (EC 5.1.1.1), encoded by k141_2513912_length_23372_cov_9_9878_2 or k141_2640228_length_4988_cov_8_0000_5 or k141_3463107_length_31274_cov_9_0000_2. Rhea 20249, 20250; KEGG R00401; MetaNetX MNXR95693.
- 2-Oxoglutarate + L-Alanine ⇌ L-Glutamate + Pyruvate in the cytosol. L-alanine transaminase (EC 2.6.1.2), encoded by k141_3706240_length_15513_cov_9_0000_2. Rhea 19453, 19454; KEGG R00258; MetaNetX MNXR95698.
- 2-Oxoglutarate + L-Aspartate ⇌ L-Glutamate + Oxaloacetate in the cytosol. Aspartate transaminase (EC 2.6.1.1), encoded by k141_2354939_length_12050_cov_11_0000_9 or k141_3706240_length_15513_cov_9_0000_2 or k141_961483_length_12594_cov_8_0000_11. Rhea 21824, 21825; KEGG R00355; MetaNetX MNXR96079.
- L-Asparagine + H2O → L-Aspartate + Ammonium in the cytosol. L-asparaginase (EC 3.5.1.1, 3.5.1.38, 3.5.5.4), encoded by k141_141924_length_29819_cov_10_2272_26 or k141_999916_length_62521_cov_10_0000_12. Rhea 21016, 21017; KEGG R00485; MetaNetX MNXR96056.
- L-Aspartate + ATP + L-Glutamine + H2O → AMP + L-Asparagine + L-Glutamate + H+ + Diphosphate in the cytosol. Asparagine synthase (glutamine-hydrolysing) (EC 6.3.5.4), encoded by k141_141924_length_29819_cov_10_2272_26 or k141_2145158_length_5612_cov_7_9283_1. Rhea 12228, 12229; KEGG R00578; MetaNetX MNXR96059.
- L-Aspartate + ATP + Ammonium → AMP + L-Asparagine + H+ + Diphosphate in the cytosol. Asparagine synthetase (EC 6.3.1.1, 6.3.5.4), encoded by k141_1048268_length_102971_cov_9_9961_44. Rhea 11372, 11373; KEGG R00483; MetaNetX MNXR96060.

Genes: k141_2513912_length_23372_cov_9_9878_2, k141_2640228_length_4988_cov_8_0000_5, k141_3463107_length_31274_cov_9_0000_2, k141_3706240_length_15513_cov_9_0000_2, k141_141924_length_29819_cov_10_2272_26, k141_999916_length_62521_cov_10_0000_12, k141_2145158_length_5612_cov_7_9283_1, k141_1048268_length_102971_cov_9_9961_44, k141_2354939_length_12050_cov_11_0000_9, k141_961483_length_12594_cov_8_0000_11